One subsystem of phaeogem Ectocarpus sp6 SP, a genome-scale metabolic model of Ectocarpus: 3 reactions and 10 genes.

- 4-coumarate + CoA + ATP → (E)-4-coumaroyl-CoA + AMP + diphosphate in the cytosol. 4-Coumarate:CoA ligase (AMP-forming), encoded by Ecto_sp6_S_contig15_4190_1 and Ecto_sp6_S_contig51_13662_1.
- 3 H+ + 3 malonyl-CoA + (E)-4-coumaroyl-CoA → naringenin chalcone + 3 CO2 + 4 CoA in the cytosol. rxn01178, encoded by (Ecto_sp6_S_contig26_7995_1) or (Ecto_sp6_S_contig37_10693_1) or (Ecto_sp6_S_contig15_4059_1) or (Ecto_sp6_S_contig37_10693_1 and Ecto_sp6_S_contig26_7995_1) or (Ecto_sp6_S_contig37_10693_1 and Ecto_sp6_S_contig26_7995_1 and Ecto_sp6_S_contig15_4059_1).
- naringenin chalcone → (2S)-naringenin in the cytosol. Naringenin chalcone isomerase, encoded by (Ecto_sp6_S_contig33_9973_1 and Ecto_sp6_S_contig33_9971_1 and Ecto_sp6_S_contig33_9972_1) or (Ecto_sp6_S_contig33_9973_1 and Ecto_sp6_S_contig33_9972_1) or (Ecto_sp6_S_contig33_9971_1) or (Ecto_sp6_S_contig33_9973_1) or (Ecto_sp6_S_contig33_9972_1) or (Ecto_sp6_S_contig172_5015_1) or (Ecto_sp6_S_contig31_9422_1).

Subsystem: flavonoid biosynthesis